AGORA 1.03 Lactobacillus delbrueckii subsp. bulgaricus ATCC 11842: Peptide metabolism
Organism: Lactobacillus delbrueckii subsp. bulgaricus ATCC 11842
18 reactions and 3 genes.

reaction | equation | compartment | EC | gene rule | PMID
ALAASP1c: Hydrolysis of L-alanyl-L-aspartate | L-alanyl-L-aspartate + H2O <-> L-alanine + L-aspartate(1-) | cytosol | - | (390333.10.peg.1311 or 390333.10.peg.1564) or 390333.10.peg.510 | -
ALAGLN1c: Hydrolysis of L-alanyl-L-glutamine | L-alanyl-L-glutamine + H2O <-> L-alanine + L-glutamine | cytosol | - | (390333.10.peg.1311 or 390333.10.peg.1564) or 390333.10.peg.510 | -
ALAGLU1c: Hydrolysis of L-alanyl-L-glutamate | L-alanyl-L-glutamate + H2O <-> L-alanine + L-glutamate(1-) | cytosol | - | (390333.10.peg.1311 or 390333.10.peg.1564) or 390333.10.peg.510 | -
ALAGLY1c: Hydrolysis of L-alanylglycine | L-alanylglycine + H2O <-> L-alanine + Glycine | cytosol | - | (390333.10.peg.1311 or 390333.10.peg.1564) or 390333.10.peg.510 | -
ALAHIS1c: Hydrolysis of L-alanyl-L-histidine | L-alanyl-L-histidine + H2O <-> L-alanine + L-histidine | cytosol | - | (390333.10.peg.1311 or 390333.10.peg.1564) or 390333.10.peg.510 | -
ALALEU1c: Hydrolysis of L-alanyl-L-leucine | L-alanyl-L-leucine + H2O <-> L-alanine + L-leucine | cytosol | - | (390333.10.peg.1311 or 390333.10.peg.1564) or 390333.10.peg.510 | -
ALATHR1c: Hydrolysis of L-alanyl-L-threonine | L-alanyl-L-threonine + H2O <-> L-alanine + L-threonine | cytosol | - | (390333.10.peg.1311 or 390333.10.peg.1564) or 390333.10.peg.510 | -
METALA1c: Hydrolysis of L-methionyl-L-alanine | H2O + L-methionyl-L-alanine <-> L-alanine + L-methionine | cytosol | - | (390333.10.peg.1311 or 390333.10.peg.1564) or 390333.10.peg.510 | -
GLYMET1c: Hydrolysis of Glycyl-L-methionine | Glycyl-L-methionine + H2O <-> Glycine + L-methionine | cytosol | - | (390333.10.peg.1311 or 390333.10.peg.1564) or 390333.10.peg.510 | -
GLYASN1c: Hydrolysis of Glycyl-L-asparagine | Glycyl-L-asparagine + H2O <-> L-asparagine + Glycine | cytosol | - | (390333.10.peg.1311 or 390333.10.peg.1564) or 390333.10.peg.510 | -
GLYASP1c: Hydrolysis of Glycyl-L-aspartate | Glycyl-L-aspartate + H2O <-> L-aspartate(1-) + Glycine | cytosol | - | (390333.10.peg.1311 or 390333.10.peg.1564) or 390333.10.peg.510 | -
GLYGLN1c: Hydrolysis of Glycyl-L-glutamine | Glycyl-L-glutamine + H2O <-> L-glutamine + Glycine | cytosol | - | (390333.10.peg.1311 or 390333.10.peg.1564) or 390333.10.peg.510 | -
GLYGLU1c: Hydrolysis of Glycyl-L-glutamate | Glycyl-L-glutamate + H2O <-> L-glutamate(1-) + Glycine | cytosol | - | (390333.10.peg.1311 or 390333.10.peg.1564) or 390333.10.peg.510 | -
GLYLEUHYDROc: Hydrolysis of Glycylleucine | Glycylleucine + H2O <-> Glycine + L-leucine | cytosol | 3.4.11.2 | (390333.10.peg.1311 or 390333.10.peg.1564) or 390333.10.peg.510 | -
GLYPHEHYc: Hydrolysis of Glycylphenylalanine | Glycylphenylalanine + H2O <-> Glycine + L-phenylalanine | cytosol | 3.4.11.2, 3.4.13 | (390333.10.peg.1311 or 390333.10.peg.1564) or 390333.10.peg.510 | -
GLYPROPRO1c: Hydrolysis of Prolylglycine | Glycylproline + H2O <-> Glycine + L-proline | cytosol | 3.4.13.18 | (390333.10.peg.1311 or 390333.10.peg.1564) or 390333.10.peg.510 | -
GLYTYR1c: Hydrolysis of Glycyl-L-tyrosine | Glycyl-L-tyrosine + H2O <-> Glycine + L-tyrosine | cytosol | - | (390333.10.peg.1311 or 390333.10.peg.1564) or 390333.10.peg.510 | -
AMPTASEGC: Gly-Cys aminopeptidase | Gly-Cys + H2O -> L-cysteine + Glycine | cytosol | - | (390333.10.peg.1311 or 390333.10.peg.1564) or 390333.10.peg.510 | -